BC03_26 (blhansen/GEM_method_review): Exchange/demand reaction
Organism: an organism or community that the file does not name
74 reactions.
The model file names no subsystems; reactions are grouped by the subsystem or pathway that their identifiers have in BiGG, VMH, KEGG or MetaCyc, so a group may be only a fragment of its pathway.

Boundary reactions, extracellular space, both ways: gamma-aminobutyric acid; acetate; acetoacetate; acetaldehyde; Acetone; adenine; adenosine; 2-oxoglutarate(2-); L-alanine; L-argininium(1+); L-asparagine; L-aspartate(1-); (R)-3-hydroxybutyrate; choline; citrate(3-); carbon dioxide; (R)-carnitine; cytidine; 2'-deoxyadenosine; 2'-deoxyinosine; 2'-deoxyuridine; ethanol; iron(2+); formate; D-fructose; D-galactose; L-glutamine; L-glutamate(1-); glycine; glycogen, structure 2 (glycogenin-1,6-{7[1,4-Glc], 4[1,4-Glc]}); glycogen, structure 4 (glycogenin-1,6-{2[1,4-Glc], [1,4-Glc]}); guanosine; glutathionate(1-); proton; water; hydrogen peroxide; hydrogencarbonate; palmitate; histaminium; hypoxanthine; inosine; (S)-lactate; linoleate; alpha-linolenate; gamma-linolenate; D-mannose; ammonium; dioxygen; stearate; oleate; oxalate(2-); ferroheme b; hydrogenphosphate; propionate; L-proline; pyruvate; D-ribose; L-serine; sulfate; starch, structure 1 (1,6-{7[1,4-Glc], 4[1,4-Glc]}); starch, structure 2 (1,6-{2[1,4-Glc], [1,4-Glc]}); succinate(2-); taurocholate; thiamine(1+); thymine; thymidine; myristate; uridine; hydrogensulfite; taurolithocholate; dodecanoate; lithocholate; cyanate; sn-glycerol 3-phosphate(2-).